Galactose metabolism in Clostridium sp. C105KSO13
Subsystem of 1776045.0 (lanl/friendlyNets), a genome-scale metabolic model of Clostridium sp. C105KSO13. It holds 15 reactions and 15 genes.
The model file names no subsystems; reactions are grouped by the subsystem or pathway that their identifiers have in BiGG, VMH, KEGG or MetaCyc, so a group may be only a fragment of its pathway.

reaction | equation | compartment | EC | gene rule | PMID
rxn00214_c0: UDPglucose 4-epimerase | UDP-glucose <-> UDP-galactose | cytosol | 5.1.3.2 | WP_089984288.1 | -
rxn00358_c0: UDP-D-galactopyranose furanomutase | UDP-galactose <-> UDP-D-galacto-1,4-furanose | cytosol | 5.4.99.9 | WP_089982779.1 | -
rxn00701_c0: UDPglucose:alpha-D-galactose-1-phosphate uridylyltransferase | UDP-glucose + D-Galactose 1-phosphate <-> UDP-galactose + Glucose-1-phosphate | cytosol | 2.7.7.12 | WP_089985050.1 | -
rxn06934_c0: Protein-N(pai)-phosphohistidine:sugar N(pai)-phosphotransferase | Dulcose + Protein N-pros-phosphohistidine <-> Protein histidine + Galactitol 1-phosphate | cytosol | 2.7.1.69 | WP_089983947.1 | -
rxn03856_c0: Galactitol-1-phosphate:NAD oxidoreductase | NAD + Galactitol 1-phosphate <-> NADH + H+ + D-Tagatose 6-phosphate | cytosol | 1.1.1.-, 1.1.1.251 | WP_089983971.1 or WP_089983777.1 | -
rxn02314_c0: ATP:D-tagatose-6-phosphate 1-phosphotransferase | D-Tagatose 6-phosphate + ATP -> D-Tagatose 1,6-biphosphate + ADP + H+ | cytosol | 2.7.1.11, 2.7.1.144, 2.7.1.56 | WP_089982780.1 or WP_089982851.1 | -
rxn00787_c0: D-tagatose 1,6-bisphosphate D-glyceraldehyde-3-phosphate-lyase (glycerone-phosphate-forming) | D-Tagatose 1,6-biphosphate <-> Glycerone-phosphate + Glyceraldehyde3-phosphate | cytosol | 4.1.2.40 | WP_089983780.1 or WP_089983935.1 | -
rxn03504_c0: N-Acetyl-D-galactosamine 6-phosphate amidohydrolase | N-Acetyl-D-galactosamine 6-phosphate + H2O <-> D-Galactosamine 6-phosphate + Acetate | cytosol | 3.5.1.25 | WP_089983998.1 | -
rxn02596_c0: a-galactosidase (stachyose) | Stachyose + H2O -> Galactose + Melitose | cytosol | 3.2.1.22 | WP_089983740.1 | -
rxn00817_c0: melibiose galactohydrolase | Melibiose + H2O <-> D-Glucose + Galactose | cytosol | 3.2.1.22 | WP_089983740.1 | -
rxn00808_c0: ATP:D-galactose 1-phosphotransferase | ATP + Galactose -> ADP + H+ + D-Galactose 1-phosphate | cytosol | 2.7.1.6 | WP_089985052.1 | -
rxn00355_c0: UTP:alpha-D-galactose-1-phosphate uridylyltransferase | D-Galactose 1-phosphate + UTP -> PPi + UDP-galactose | cytosol | 2.7.7.10 | WP_089985050.1 | -
rxn00818_c0: Raffinose galactohydrolase | Melitose + H2O -> Sucrose + Galactose | cytosol | 3.2.1.22 | WP_089983740.1 | -
rxn00575_c0: sucrose glucohydrolase | Sucrose + H2O -> D-Glucose + D-Fructose | cytosol | 3.2.1.10, 3.2.1.20, 3.2.1.48 | WP_089983822.1 or WP_089985621.1 | -
rxn03838_c0: rxn03838 | Manninotriose + H2O -> Galactose + Melibiose | cytosol | 3.2.1.22 | WP_089983740.1 | -

Genes: WP_089982780.1, WP_089982851.1, WP_089984288.1, WP_089983780.1, WP_089983935.1, WP_089983822.1, WP_089985621.1, WP_089982779.1, WP_089983947.1, WP_089983740.1, WP_089983971.1, WP_089983777.1, WP_089985050.1, WP_089983998.1, WP_089985052.1